oleate beta-oxidation (reductase-dependent, yeast) in Isoalcanivorax pacificus
Subsystem of Alcanivorax-pacificus (paromita98/RECONSTRUCTION-OF-GENOME-SCALE-METABOLIC-MODEL), a genome-scale metabolic model of Isoalcanivorax pacificus. It holds 5 reactions and 2 genes.

reaction | equation | compartment | EC | gene rule | PMID
rxn02869_c0: 3-cis-Dodecenoyl-CoA delta3-cis-delta2-trans-isomerase | (3Z)-Dodecenoyl-CoA ⇌ H+ + (2E)-Dodecenoyl-CoA | cytosol | 5.3.3.8 | NZ_CP004387_1_2463094_2461097 or NZ_CP004387_1_2848754_2850901 | -
rxn03254_c0: cis,cis-3,6-Dodecadienoyl-CoA delta3-cis-delta2-trans-isomerase | cis,cis-3,6-Dodecadienoyl-CoA ⇌ trans,cis-Lauro-2,6-dienoyl-CoA | cytosol | 5.3.3.8 | NZ_CP004387_1_2463094_2461097 or NZ_CP004387_1_2848754_2850901 | -
rxn08706_c0: hexadecenoyl-coa cis-trans isomerization | Hexadecenoyl-CoA → H+ + (2E)-Hexadecenoyl-CoA | cytosol | 5.3.3.8 | NZ_CP004387_1_2463094_2461097 or NZ_CP004387_1_2848754_2850901 | -
rxn09038_c0: Octadecenoyl-coa cis-trans isomerization | Octadecenoyl-CoA → (2E)-Octadecenoyl-CoA | cytosol | 5.3.3.8 | NZ_CP004387_1_2463094_2461097 or NZ_CP004387_1_2848754_2850901 | -
rxn09288_c0: tetradecenoyl-coa cis-trans isomerization | Tetradecenoyl-CoA → H+ + (2E)-Tetradecenoyl-CoA | cytosol | 5.3.3.8 | NZ_CP004387_1_2463094_2461097 or NZ_CP004387_1_2848754_2850901 | -

Genes: NZ_CP004387_1_2463094_2461097, NZ_CP004387_1_2848754_2850901